Glutathione metabolism in Salmonella enterica subsp enterica serovar Montevideo str 531954
Subsystem of AGORA2 Salmonella enterica subsp enterica serovar Montevideo str 531954, a genome-scale metabolic model of Salmonella enterica subsp enterica serovar Montevideo str 531954, version 2.01. It holds 13 reactions and 24 genes.

- L-cysteinylglycine + H2O -> L-cysteine + Glycine in the cytosol. Alanyl Aminopeptidase (Cys-Gly) (EC 3.4.11.1, 3.4.11.2, 3.4.11.23, 3.4.13.-, 3.4.13.18), encoded by (SEEM954_RS36300 or WP_001018214.1) or SEEM954_RS28035 or SEEM954_RS31480 or SEEM954_RS27280 or SEEM954_RS30930 or (SEEM954_RS39610 or WP_000133546.1) or (SEEM954_RS30930 or SEEM954_RS28160).
- ATP + L-cysteine + L-glutamate -> ADP + gamma-L-Glutamyl-L-cysteine + H+ + phosphate in the cytosol. Gamma-Glutamylcysteine Synthetase (EC 6.3.2.2), encoded by WP_001196912.1 or WP_000611821.1 or SEEM954_RS40345.
- ATP + gamma-L-Glutamyl-L-cysteine + Glycine -> ADP + Reduced glutathione + H+ + phosphate in the cytosol. Glutathione Synthetase (EC 6.3.2.3), encoded by WP_000593251.1 or SEEM954_RS41650.
- 15(S)-HPETE(1-) + 2 Reduced glutathione <-> Oxidized glutathione + H2O + (15S)-15-Hydroxy-5,8,11-cis-13-trans-eicosatetraenoate in the cytosol. Glutathione: 15-HPETE oxidoreductase, encoded by SEEM954_RS32960 or WP_001181570.1.
- 2 Reduced glutathione + NADP+ <-> Oxidized glutathione + H+ + NADPH in the cytosol. glutathione disulfide reductase (EC 1.8.1.7), encoded by SEEM954_RS23965.
- 2 Reduced glutathione + Hydrogen peroxide -> Oxidized glutathione + 2 H2O in the cytosol. Glutathione Peroxidase (EC 1.11.1.9), encoded by (SEEM954_RS32960 or WP_001181570.1) or (WP_001181570.1 or SEEM954_RS32960).
- (gamma-Glutamylcysteine)n-glycine + Reduced glutathione <-> [Glu(-Cys)]n+1-Gly + Glycine in the cytosol. Glutathione:poly(4-glutamyl-cysteinyl)glycine 4-glutamylcysteinyltransferase, encoded by WP_000805099.1.
- gamma-L-Glutamyl-L-cysteine -> 5-oxoprolinate + L-cysteine in the cytosol. (5-L-Glutamyl)-L-Amino-Acid 5-Glutamyltransferase (Cyclizing) (EC 2.3.2.4), encoded by WP_001219167.1.
- 5-oxoprolinate + ATP + 2 H2O -> ADP + L-glutamate + H+ + phosphate in the cytosol. 5-Oxoproline Amidohydrolase (ATP-Hydrolysing) (Ir) (EC 3.5.2.9), encoded by WP_000105550.1 or SEEM954_RS41605.
- L-3-Cyanoalanine + L-glutamate + H+ <-> gamma-Glutamyl-beta-cyanoalanine + H2O in the cytosol. (5-Glutamyl)-peptide:amino-acid 5-glutamyltransferase (EC 2.3.2.2), encoded by SEEM954_RS23755.
- L-3-Cyanoalanine + L-glutamate + 2 H+ -> gamma-Glutamyl-3-aminopropiononitrile + CO2 + H2O in the cytosol. (5-Glutamyl)-peptide:amino-acid 5-glutamyltransferase (EC 2.3.2.2), encoded by SEEM954_RS23755.
- L-cysteinylglycine + L-glutamate -> Reduced glutathione + H2O in the cytosol. Gamma-glutamyltransferase (EC 2.3.2.2), encoded by SEEM954_RS23755.
- N1,N8-Bis(glutathionyl)spermidine + Hydroperoxide <-> H2O + ROH + Trypanothione disulfide in the cytosol. trypanothione:hydroperoxide oxidoreductase, encoded by WP_001068686.1 or WP_000152317.1.

Genes: SEEM954_RS23755, SEEM954_RS36300, WP_001018214.1, SEEM954_RS28035, SEEM954_RS31480, SEEM954_RS27280, SEEM954_RS30930, SEEM954_RS39610, WP_000133546.1, SEEM954_RS28160, WP_001196912.1, WP_000611821.1, SEEM954_RS40345, SEEM954_RS32960, WP_001181570.1, SEEM954_RS23965, WP_000593251.1, SEEM954_RS41650, WP_000105550.1, SEEM954_RS41605, WP_000805099.1, WP_001068686.1, WP_000152317.1, WP_001219167.1